One subsystem of KBase model GCF_000230895.2, a genome-scale metabolic model of Mycolicibacterium rhodesiae NBB3: 92 reactions and 22 genes.
The model file names no subsystems; reactions are grouped by the subsystem or pathway that their identifiers have in BiGG, VMH, KEGG or MetaCyc, so a group may be only a fragment of its pathway.

1. Lysophospholipase L1 (2-acylglycerophosphoethanolamine, n-C16:1) (periplasm), EC 3.1.1.5
   H2O + 1-Acyl-sn-glycero-3-phosphoethanolamine hexadec-9-enoyl <=> H+ + Glycerophosphoethanolamine + hexadecenoate  (cytosol)
   Genes: MYCRHN_RS22595 and MYCRHN_RS27760

2. Lysophospholipase L2 (2-acylglycerophosphoethanolamine, n-C12:0), EC 3.1.1.5
   H2O + 2-Acyl-sn-glycero-3-phosphoethanolamine dodecanoyl <=> H+ + Glycerophosphoethanolamine + ddca  (cytosol)
   Genes: MYCRHN_RS22595 and MYCRHN_RS27760

3. Lysophospholipase L1 (2-acylglycerophosphoethanolamine, n-C18:1) (periplasm), EC 3.1.1.5
   H2O + L-2-Lysophosphatidylethanolamine <=> H+ + Glycerophosphoethanolamine + octadecenoate  (cytosol)
   Genes: MYCRHN_RS22595 and MYCRHN_RS27760

4. Lysophospholipase L2 (2-acylglycerophosphoethanolamine, n-C16:0), EC 3.1.1.5
   H2O + 2-Acyl-sn-glycero-3-phosphoethanolamine (n-C16:0) <=> H+ + Palmitate + Glycerophosphoethanolamine  (cytosol)
   Genes: MYCRHN_RS22595 and MYCRHN_RS27760

5. Lysophospholipase L1 (2-acylglycerophosphotidate, n-C16:0) (periplasm), EC 3.1.1.5
   H2O + 1-hexadecanoyl-sn-glycerol 3-phosphate <=> 2 H+ + Glycerol-3-phosphate + Palmitate  (cytosol)
   Genes: MYCRHN_RS22595 and MYCRHN_RS27760

6. Lysophospholipase L2 (2-acylglycerophosphotidate, n-C12:0), EC 3.1.1.5
   H2O + 2-dodecanoyl-sn-glycerol 3-phosphate <=> 2 H+ + Glycerol-3-phosphate + ddca  (cytosol)
   Genes: MYCRHN_RS22595 and MYCRHN_RS27760

7. Lysophospholipase L1 (2-acylglycerophosphotidate, n-C12:0) (periplasm), EC 3.1.1.5
   H2O + 1-dodecanoyl-sn-glycerol 3-phosphate <=> H+ + Glycerol-3-phosphate + ddca  (cytosol)
   Genes: MYCRHN_RS22595 and MYCRHN_RS27760

8. Lysophospholipase L2 (2-acylglycerophosphotidate, n-C18:1), EC 3.1.1.5
   H2O + 2-octadec-11-enoyl-sn-glycerol 3-phosphate <=> 2 H+ + Glycerol-3-phosphate + octadecenoate  (cytosol)
   Genes: MYCRHN_RS22595 and MYCRHN_RS27760

9. Lysophospholipase L1 (2-acylglycerophosphotidate, n-C18:1) (periplasm), EC 3.1.1.5
   H2O + 1-octadec-11-enoyl-sn-glycerol 3-phosphate <=> 2 H+ + Glycerol-3-phosphate + octadecenoate  (cytosol)
   Genes: MYCRHN_RS22595 and MYCRHN_RS27760

10. sn-Glycerol-3-phosphate:NADP+ 2-oxidoreductase, EC 1.1.1.94
   NADP + Glycerol-3-phosphate <=> NADPH + H+ + Glycerone-phosphate  (cytosol)
   Genes: MYCRHN_RS04920 and MYCRHN_RS28765
   KEGG R00844

11. sn-Glycerol-3-phosphate:NAD+ 2-oxidoreductase, EC 1.1.1.8, 1.1.1.94
   NAD + Glycerol-3-phosphate <=> NADH + H+ + Glycerone-phosphate  (cytosol)
   Genes: MYCRHN_RS04920 and MYCRHN_RS28765
   KEGG R00842

12. glycerol-3-phosphate acyltransferase (C18:0), EC 2.3.1.15
   H+ + Glycerol-3-phosphate + Octadecanoyl-ACP => ACP + 1-octadecanoyl-sn-glycerol 3-phosphate  (cytosol)
   Genes: MYCRHN_RS20005

13. Lysophospholipase L1 (2-acylglycerophosphotidate, n-C18:0) (periplasm), EC 3.1.1.5
   H2O + 1-octadecanoyl-sn-glycerol 3-phosphate <=> H+ + Glycerol-3-phosphate + ocdca  (cytosol)
   Genes: MYCRHN_RS22595 and MYCRHN_RS27760

14. Phosphatidylglycerol synthase (n-C16:0), EC 2.7.8.5
   Glycerol-3-phosphate + CDP-1,2-dihexadecanoylglycerol <=> CMP + Phosphatidylglycerophosphate dihexadecanoyl  (cytosol)
   Genes: MYCRHN_RS30860 and MYCRHN_RS26800 and MYCRHN_RS27455 and MYCRHN_RS23430

15. Phosphatidylglycerol synthase (n-C18:1), EC 2.7.8.5
   Glycerol-3-phosphate + CDP-1,2-dioctadec-11-enoylglycerol <=> CMP + Phosphatidylglycerophosphate dioctadec-11-enoyl  (cytosol)
   Genes: MYCRHN_RS23430 and MYCRHN_RS26800 and MYCRHN_RS30860 and MYCRHN_RS27455

16. Lysophospholipase L2 (2-acylglycerophosphotidate, n-C18:0), EC 3.1.1.5
   H2O + 2-octadecanoyl-sn-glycerol 3-phosphate <=> 2 H+ + Glycerol-3-phosphate + ocdca  (cytosol)
   Genes: MYCRHN_RS22595 and MYCRHN_RS27760

17. Lysophospholipase L2 (2-acylglycerophosphotidate, n-C16:1), EC 3.1.1.5
   H2O + 2-hexadec-9-enoyl-sn-glycerol 3-phosphate <=> 2 H+ + Glycerol-3-phosphate + hexadecenoate  (cytosol)
   Genes: MYCRHN_RS22595 and MYCRHN_RS27760

18. glycerol-3-phosphate acyltransferase (C12:0), EC 2.3.1.15
   Glycerol-3-phosphate + Dodecanoyl-ACP => ACP + 1-dodecanoyl-sn-glycerol 3-phosphate  (cytosol)
   Genes: MYCRHN_RS20005

19. 1-tetradecanoyl-sn-glycerol 3-phosphate O-acyltransferase (n-C12:0), EC 2.3.1.51
   H+ + Dodecanoyl-ACP + 1-dodecanoyl-sn-glycerol 3-phosphate => ACP + 1,2-didodecanoyl-sn-glycerol 3-phosphate  (cytosol)
   Genes: MYCRHN_RS09455 and MYCRHN_RS22040 and MYCRHN_RS20000 and MYCRHN_RS09450 and MYCRHN_RS29070 and MYCRHN_RS30865 and MYCRHN_RS15140 and MYCRHN_RS24150

20. CDP-diacylglycerol synthetase (n-C12:0), EC 2.7.7.41
   CTP + 1,2-didodecanoyl-sn-glycerol 3-phosphate <=> PPi + H+ + CDP-1,2-didodecanoylglycerol  (cytosol)
   Genes: MYCRHN_RS30870 and MYCRHN_RS28160

21. Phosphatidylserine syntase (n-C12:0), EC 2.7.8.8
   L-Serine + CDP-1,2-didodecanoylglycerol => CMP + 2 H+ + phosphatidylserine didodecanoyl  (cytosol)
   Genes: MYCRHN_RS05980

22. Phosphatidylserine decarboxylase (n-C12:0), EC 4.1.1.65
   2 H+ + phosphatidylserine didodecanoyl <=> CO2 + phosphatidylethanolamine didodecanoyl  (cytosol)
   Genes: MYCRHN_RS05975

23. Phosphatidylglycerol synthase (n-C12:0), EC 2.7.8.5
   Glycerol-3-phosphate + CDP-1,2-didodecanoylglycerol <=> CMP + Phosphatidylglycerophosphate didodecanoyl  (cytosol)
   Genes: MYCRHN_RS30860 and MYCRHN_RS26800 and MYCRHN_RS23430 and MYCRHN_RS27455

24. Phosphatidylglycerol synthase (n-C18:0), EC 2.7.8.5
   Glycerol-3-phosphate + CDP-1,2-dioctadecanoylglycerol <=> CMP + Phosphatidylglycerophosphate dioctadecanoyl  (cytosol)
   Genes: MYCRHN_RS30860 and MYCRHN_RS26800 and MYCRHN_RS23430 and MYCRHN_RS27455

25. phosphatidylglycerol phosphate phosphatase (n-C18:0), EC 3.1.3.27
   H2O + Phosphatidylglycerophosphate dioctadecanoyl => Phosphate + H+ + Phosphatidylglycerol dioctadecanoyl  (cytosol)

26. Lysophospholipase L2 (2-acylglycerophosphotidate, n-C16:0), EC 3.1.1.5
   H2O + 2-hexadecanoyl-sn-glycerol 3-phosphate <=> 2 H+ + Glycerol-3-phosphate + Palmitate  (cytosol)
   Genes: MYCRHN_RS22595 and MYCRHN_RS27760

27. glycerol-3-phosphate acyltransferase (C14:0), EC 2.3.1.15
   Glycerol-3-phosphate + Myristoyl-ACP => ACP + 1-tetradecanoyl-sn-glycerol 3-phosphate  (cytosol)
   Genes: MYCRHN_RS20005

28. 1-tetradecanoyl-sn-glycerol 3-phosphate O-acyltransferase (n-C14:0), EC 2.3.1.51
   H+ + Myristoyl-ACP + 1-tetradecanoyl-sn-glycerol 3-phosphate => ACP + 1,2-ditetradecanoyl-sn-glycerol 3-phosphate  (cytosol)
   Genes: MYCRHN_RS09455 and MYCRHN_RS22040 and MYCRHN_RS20000 and MYCRHN_RS29070 and MYCRHN_RS09450 and MYCRHN_RS30865 and MYCRHN_RS15140 and MYCRHN_RS24150

29. CDP-diacylglycerol synthetase (n-C14:0), EC 2.7.7.41
   CTP + 1,2-ditetradecanoyl-sn-glycerol 3-phosphate <=> PPi + H+ + CDP-1,2-ditetradecanoylglycerol  (cytosol)
   Genes: MYCRHN_RS30870 and MYCRHN_RS28160

30. Phosphatidylserine syntase (n-C14:0), EC 2.7.8.8
   L-Serine + CDP-1,2-ditetradecanoylglycerol => CMP + 2 H+ + phosphatidylserine ditetradecanoyl  (cytosol)
   Genes: MYCRHN_RS05980

31. Phosphatidylserine decarboxylase (n-C14:0), EC 4.1.1.65
   2 H+ + phosphatidylserine ditetradecanoyl <=> CO2 + phosphatidylethanolamine ditetradecanoyl  (cytosol)
   Genes: MYCRHN_RS05975

32. Phosphatidylglycerol synthase (n-C14:0), EC 2.7.8.5
   Glycerol-3-phosphate + CDP-1,2-ditetradecanoylglycerol <=> CMP + Phosphatidylglycerophosphate ditetradecanoyl  (cytosol)
   Genes: MYCRHN_RS30860 and MYCRHN_RS26800 and MYCRHN_RS27455 and MYCRHN_RS23430

33. Lysophospholipase L1 (2-acylglycerophosphotidate, n-C14:0) (periplasm), EC 3.1.1.5
   H2O + 1-tetradecanoyl-sn-glycerol 3-phosphate <=> H+ + Glycerol-3-phosphate + Myristic acid  (cytosol)
   Genes: MYCRHN_RS22595 and MYCRHN_RS27760

34. glycerol-3-phosphate acyltransferase (C18:1), EC 2.3.1.15
   2 H+ + Glycerol-3-phosphate + Octadecenoyl-ACP => ACP + 1-octadec-11-enoyl-sn-glycerol 3-phosphate  (cytosol)
   Genes: MYCRHN_RS20005

35. 1-octadec-7-enoyl-sn-glycerol 3-phosphate O-acyltransferase (n-C18:1), EC 2.3.1.51
   H+ + Octadecenoyl-ACP + 1-octadec-11-enoyl-sn-glycerol 3-phosphate => ACP + 1,2-dioctadec-11-enoyl-sn-glycerol 3-phosphate  (cytosol)
   Genes: MYCRHN_RS09455 and MYCRHN_RS22040 and MYCRHN_RS20000 and MYCRHN_RS29070 and MYCRHN_RS09450 and MYCRHN_RS30865 and MYCRHN_RS15140 and MYCRHN_RS24150

36. CDP-diacylglycerol synthetase (n-C18:1), EC 2.7.7.41
   CTP + 1,2-dioctadec-11-enoyl-sn-glycerol 3-phosphate <=> PPi + H+ + CDP-1,2-dioctadec-11-enoylglycerol  (cytosol)
   Genes: MYCRHN_RS30870 and MYCRHN_RS28160

37. Phosphatidylserine syntase (n-C18:1), EC 2.7.8.8
   L-Serine + CDP-1,2-dioctadec-11-enoylglycerol => CMP + 2 H+ + phosphatidylserine dioctadec-11-enoyl  (cytosol)
   Genes: MYCRHN_RS05980

38. Phosphatidylserine decarboxylase (n-C18:1), EC 4.1.1.65
   2 H+ + phosphatidylserine dioctadec-11-enoyl <=> CO2 + phosphatidylethanolamine dioctadec-11-enoyl  (cytosol)
   Genes: MYCRHN_RS05975

39. Phosphatidylglycerol synthase (n-C14:1), EC 2.7.8.5
   Glycerol-3-phosphate + CDP-1,2-ditetradec-7-enoylglycerol <=> CMP + Phosphatidylglycerophosphate ditetradec-7-enoyl  (cytosol)
   Genes: MYCRHN_RS30860 and MYCRHN_RS26800 and MYCRHN_RS23430 and MYCRHN_RS27455

40. Lysophospholipase L2 (2-acylglycerophosphotidate, n-C14:0), EC 3.1.1.5
   H2O + 2-tetradecanoyl-sn-glycerol 3-phosphate <=> 2 H+ + Glycerol-3-phosphate + Myristic acid  (cytosol)
   Genes: MYCRHN_RS22595 and MYCRHN_RS27760

41. glycerol-3-phosphate acyltransferase (C14:1), EC 2.3.1.15
   2 H+ + Glycerol-3-phosphate + Tetradecenoyl-ACP => ACP + 1-tetradec-7-enoyl-sn-glycerol 3-phosphate  (cytosol)
   Genes: MYCRHN_RS20005

42. Lysophospholipase L1 (2-acylglycerophosphotidate, n-C14:1) (periplasm), EC 3.1.1.5
   H2O + 1-tetradec-7-enoyl-sn-glycerol 3-phosphate => 2 H+ + Glycerol-3-phosphate + tetradecenoate  (cytosol)
   Genes: MYCRHN_RS22595 and MYCRHN_RS27760

43. glycerol-3-phosphate acyltransferase (C16:1), EC 2.3.1.15
   2 H+ + Glycerol-3-phosphate + Hexadecenoyl-ACP => ACP + 1-hexadec-9-enoyl-sn-glycerol 3-phosphate  (cytosol)
   Genes: MYCRHN_RS20005

44. 1-hexadec-7-enoyl-sn-glycerol 3-phosphate O-acyltransferase (n-C16:1), EC 2.3.1.51
   H+ + Hexadecenoyl-ACP + 1-hexadec-9-enoyl-sn-glycerol 3-phosphate => ACP + 1,2-dihexadec-9-enoyl-sn-glycerol 3-phosphate  (cytosol)
   Genes: MYCRHN_RS09455 and MYCRHN_RS22040 and MYCRHN_RS20000 and MYCRHN_RS09450 and MYCRHN_RS29070 and MYCRHN_RS30865 and MYCRHN_RS15140 and MYCRHN_RS24150

45. CDP-diacylglycerol synthetase (n-C16:1), EC 2.7.7.41
   CTP + 1,2-dihexadec-9-enoyl-sn-glycerol 3-phosphate <=> PPi + H+ + CDP-1,2-dihexadec-9-enoylglycerol  (cytosol)
   Genes: MYCRHN_RS30870 and MYCRHN_RS28160

46. Phosphatidylserine syntase (n-C16:1), EC 2.7.8.8
   L-Serine + CDP-1,2-dihexadec-9-enoylglycerol => CMP + 2 H+ + phosphatidylserine dihexadec-9-enoyl  (cytosol)
   Genes: MYCRHN_RS05980

47. Phosphatidylserine decarboxylase (n-C16:1), EC 4.1.1.65
   2 H+ + phosphatidylserine dihexadec-9-enoyl <=> CO2 + phosphatidylethanolamine dihexadec-9enoyl  (cytosol)
   Genes: MYCRHN_RS05975

48. Phosphatidylglycerol synthase (n-C16:1), EC 2.7.8.5
   Glycerol-3-phosphate + CDP-1,2-dihexadec-9-enoylglycerol <=> CMP + Phosphatidylglycerophosphate dihexadec-9-enoyl  (cytosol)
   Genes: MYCRHN_RS30860 and MYCRHN_RS26800 and MYCRHN_RS27455 and MYCRHN_RS23430

49. Lysophospholipase L1 (2-acylglycerophosphotidate, n-C16:1) (periplasm), EC 3.1.1.5
   H2O + 1-hexadec-9-enoyl-sn-glycerol 3-phosphate <=> 2 H+ + Glycerol-3-phosphate + hexadecenoate  (cytosol)
   Genes: MYCRHN_RS22595 and MYCRHN_RS27760

50. glycerol-3-phosphate acyltransferase (C16:0), EC 2.3.1.15
   2 H+ + Glycerol-3-phosphate + Palmitoyl-ACP => ACP + 1-hexadecanoyl-sn-glycerol 3-phosphate  (cytosol)
   Genes: MYCRHN_RS20005

51. 1-hexadecanoyl-sn-glycerol 3-phosphate O-acyltransferase (n-C16:0), EC 2.3.1.51
   H+ + Palmitoyl-ACP + 1-hexadecanoyl-sn-glycerol 3-phosphate => ACP + 1,2-dihexadecanoyl-sn-glycerol 3-phosphate  (cytosol)
   Genes: MYCRHN_RS09455 and MYCRHN_RS22040 and MYCRHN_RS20000 and MYCRHN_RS09450 and MYCRHN_RS29070 and MYCRHN_RS30865 and MYCRHN_RS15140 and MYCRHN_RS24150

52. CDP-diacylglycerol synthetase (n-C16:0), EC 2.7.7.41
   CTP + 1,2-dihexadecanoyl-sn-glycerol 3-phosphate <=> PPi + H+ + CDP-1,2-dihexadecanoylglycerol  (cytosol)
   Genes: MYCRHN_RS30870 and MYCRHN_RS28160

53. Phosphatidylserine syntase (n-C16:0), EC 2.7.8.8
   L-Serine + CDP-1,2-dihexadecanoylglycerol => CMP + 2 H+ + phosphatidylserine dihexadecanoyl  (cytosol)
   Genes: MYCRHN_RS05980

54. Phosphatidylserine decarboxylase (n-C16:0), EC 4.1.1.65
   2 H+ + phosphatidylserine dihexadecanoyl <=> CO2 + phosphatidylethanolamine dihexadecanoyl  (cytosol)
   Genes: MYCRHN_RS05975

55. CTP:sn-glycerol-3-phosphate cytidylyltransferase, EC 2.7.7.39
   CTP + Glycerol-3-phosphate => PPi + CDPglycerol  (cytosol)
   KEGG R00856

56. Lysophospholipase L1 (2-acylglycerophosphoglycerol, n-C16:1) (periplasm), EC 3.1.1.5
   H2O + 1-Acyl-sn-glycero-3-phosphoglycerol hexadec-9-enoyl <=> H+ + Glycerophosphoglycerol + hexadecenoate  (cytosol)
   Genes: MYCRHN_RS22595 and MYCRHN_RS27760

57. Glycerophosphodiester phosphodiesterase (Glycerophosphoglycerol), EC 3.1.4.46
   H2O + Glycerophosphoglycerol => H+ + Glycerol-3-phosphate + Glycerol  (cytosol)
   Genes: MYCRHN_RS09380

58. Lysophospholipase L2 (2-acylglycerophosphoglycerol, n-C12:0), EC 3.1.1.5
   H2O + 2-Acyl-sn-glycero-3-phosphoglycerol dodecanoyl <=> H+ + ddca + Glycerophosphoglycerol  (cytosol)
   Genes: MYCRHN_RS22595 and MYCRHN_RS27760

59. Lysophospholipase L1 (2-acylglycerophosphoethanolamine, n-C12:0) (periplasm), EC 3.1.1.5
   H2O + 1-Acyl-sn-glycero-3-phosphoethanolamine dodecanoyl <=> H+ + Glycerophosphoethanolamine + ddca  (cytosol)
   Genes: MYCRHN_RS22595 and MYCRHN_RS27760

60. Lysophospholipase L2 (2-acylglycerophosphoethanolamine, n-C18:1), EC 3.1.1.5
   H2O + 2-Acyl-sn-glycero-3-phosphoethanolamine octadec-11-enoyl <=> H+ + Glycerophosphoethanolamine + octadecenoate  (cytosol)
   Genes: MYCRHN_RS22595 and MYCRHN_RS27760

61. Lysophospholipase L2 (2-acylglycerophosphoethanolamine, n-C14:0), EC 3.1.1.5
   H2O + 2-Acyl-sn-glycero-3-phosphoethanolamine tetradecanoyl <=> H+ + Glycerophosphoethanolamine + Myristic acid  (cytosol)
   Genes: MYCRHN_RS22595 and MYCRHN_RS27760

62. Lysophospholipase L2 (2-acylglycerophosphoethanolamine, n-C18:0), EC 3.1.1.5
   H2O + 2-Acyl-sn-glycero-3-phosphoethanolamine (n-C18:0) <=> H+ + Glycerophosphoethanolamine + ocdca  (cytosol)
   Genes: MYCRHN_RS22595 and MYCRHN_RS27760

63. Lysophospholipase L1 (2-acylglycerophosphoethanolamine, n-C14:0) (periplasm), EC 3.1.1.5
   H2O + 1-Acyl-sn-glycero-3-phosphoethanolamine tetradecanoyl <=> H+ + Glycerophosphoethanolamine + Myristic acid  (cytosol)
   Genes: MYCRHN_RS22595 and MYCRHN_RS27760

64. sn-Glycero-3-phosphoethanolamine glycerophosphohydrolase, EC 3.1.4.2, 3.1.4.46
   H2O + Glycerophosphoethanolamine => H+ + Glycerol-3-phosphate + Aminoethanol  (cytosol)
   Genes: MYCRHN_RS09380
   KEGG R01470

65. Lysophospholipase L1 (2-acylglycerophosphoethanolamine, n-C16:0) (periplasm), EC 3.1.1.5
   H2O + 1-Acyl-sn-glycero-3-phosphoethanolamine hexadecanoyl <=> H+ + Palmitate + Glycerophosphoethanolamine  (cytosol)
   Genes: MYCRHN_RS22595 and MYCRHN_RS27760

66. Lysophospholipase L1 (2-acylglycerophosphoglycerol, n-C16:0) (periplasm), EC 3.1.1.5
   H2O + 1-Acyl-sn-glycero-3-phosphoglycerol hexadecanoyl <=> H+ + Palmitate + Glycerophosphoglycerol  (cytosol)
   Genes: MYCRHN_RS22595 and MYCRHN_RS27760

67. Lysophospholipase L2 (2-acylglycerophosphoglycerol, n-C16:0), EC 3.1.1.5
   H2O + 2-Acyl-sn-glycero-3-phosphoglycerol hexadecanoyl <=> H+ + Palmitate + Glycerophosphoglycerol  (cytosol)
   Genes: MYCRHN_RS22595 and MYCRHN_RS27760

68. Lysophospholipase L1 (2-acylglycerophosphoglycerol, n-C18:0) (periplasm), EC 3.1.1.5
   H2O + 1-Acyl-sn-glycero-3-phosphoglycerol octadecanoyl <=> H+ + ocdca + Glycerophosphoglycerol  (cytosol)
   Genes: MYCRHN_RS22595 and MYCRHN_RS27760

69. Lysophospholipase L2 (2-acylglycerophosphoglycerol, n-C18:0), EC 3.1.1.5
   H2O + 2-Acyl-sn-glycero-3-phosphoglycerol octadecanoyl <=> H+ + ocdca + Glycerophosphoglycerol  (cytosol)
   Genes: MYCRHN_RS22595 and MYCRHN_RS27760

70. Lysophospholipase L1 (2-acylglycerophosphoglycerol, n-C14:1) (periplasm), EC 3.1.1.5
   H2O + 1-Acyl-sn-glycero-3-phosphoglycerol tetradec-7-enoyl <=> H+ + Glycerophosphoglycerol + tetradecenoate  (cytosol)
   Genes: MYCRHN_RS22595 and MYCRHN_RS27760

71. Lysophospholipase L2 (2-acylglycerophosphoglycerol, n-C14:0), EC 3.1.1.5
   H2O + 2-Acyl-sn-glycero-3-phosphoglycerol tetradecanoyl <=> H+ + Glycerophosphoglycerol + Myristic acid  (cytosol)
   Genes: MYCRHN_RS22595 and MYCRHN_RS27760

72. Lysophospholipase L2 (2-acylglycerophosphoglycerol, n-C18:1), EC 3.1.1.5
   H2O + 2-Acyl-sn-glycero-3-phosphoglycerol octadec-11-enoyl <=> H+ + Glycerophosphoglycerol + octadecenoate  (cytosol)
   Genes: MYCRHN_RS22595 and MYCRHN_RS27760

73. Lysophospholipase L1 (2-acylglycerophosphoglycerol, n-C12:0) (periplasm), EC 3.1.1.5
   H2O + 1-Acyl-sn-glycero-3-phosphoglycerol dodecanoyl <=> H+ + ddca + Glycerophosphoglycerol  (cytosol)
   Genes: MYCRHN_RS22595 and MYCRHN_RS27760

74. Lysophospholipase L1 (2-acylglycerophosphoglycerol, n-C14:0) (periplasm), EC 3.1.1.5
   H2O + 1-Acyl-sn-glycero-3-phosphoglycerol tetradecanoyl <=> H+ + Glycerophosphoglycerol + Myristic acid  (cytosol)
   Genes: MYCRHN_RS22595 and MYCRHN_RS27760

75. Lysophospholipase L1 (2-acylglycerophosphoglycerol, n-C18:1) (periplasm), EC 3.1.1.5
   H2O + 1-Acyl-sn-glycero-3-phosphoglycerol octadec-11-enoyl <=> H+ + Glycerophosphoglycerol + octadecenoate  (cytosol)
   Genes: MYCRHN_RS22595 and MYCRHN_RS27760

76. Lysophospholipase L2 (2-acylglycerophosphoglycerol, n-C16:1), EC 3.1.1.5
   H2O + 2-Acyl-sn-glycero-3-phosphoglycerol hexadec-9-enoyl <=> H+ + Glycerophosphoglycerol + hexadecenoate  (cytosol)
   Genes: MYCRHN_RS22595 and MYCRHN_RS27760

77. Lysophospholipase L2 (2-acylglycerophosphoethanolamine, n-C16:1), EC 3.1.1.5
   H2O + 2-Acyl-sn-glycero-3-phosphoethanolamine hexadec-9-enoyl <=> H+ + Glycerophosphoethanolamine + hexadecenoate  (cytosol)
   Genes: MYCRHN_RS22595 and MYCRHN_RS27760

78. Lysophospholipase L1 (2-acylglycerophosphoethanolamine, n-C14:1) (periplasm), EC 3.1.1.5
   H2O + 1-Acyl-sn-glycero-3-phosphoethanolamine tetradec-7-enoyl <=> H+ + Glycerophosphoethanolamine + tetradecenoate  (cytosol)
   Genes: MYCRHN_RS22595 and MYCRHN_RS27760

79. 1-tetradec-7-enoyl-sn-glycerol 3-phosphate O-acyltransferase (n-C14:1), EC 2.3.1.51
   H+ + Tetradecenoyl-ACP + 1-tetradec-7-enoyl-sn-glycerol 3-phosphate => ACP + 1,2-ditetradec-7-enoyl-sn-glycerol 3-phosphate  (cytosol)
   Genes: MYCRHN_RS09455 and MYCRHN_RS22040 and MYCRHN_RS20000 and MYCRHN_RS09450 and MYCRHN_RS29070 and MYCRHN_RS30865 and MYCRHN_RS15140 and MYCRHN_RS24150

80. CDP-diacylglycerol synthetase (n-C14:1), EC 2.7.7.41
   CTP + 1,2-ditetradec-7-enoyl-sn-glycerol 3-phosphate <=> PPi + H+ + CDP-1,2-ditetradec-7-enoylglycerol  (cytosol)
   Genes: MYCRHN_RS30870 and MYCRHN_RS28160

81. Phosphatidylserine syntase (n-C14:1), EC 2.7.8.8
   L-Serine + CDP-1,2-ditetradec-7-enoylglycerol => CMP + 2 H+ + phosphatidylserine ditetradec-7-enoyl  (cytosol)
   Genes: MYCRHN_RS05980

82. Phosphatidylserine decarboxylase (n-C14:1), EC 4.1.1.65
   2 H+ + phosphatidylserine ditetradec-7-enoyl <=> CO2 + phosphatidylethanolamine ditetradec-7-enoyl  (cytosol)
   Genes: MYCRHN_RS05975

83. 1-octadecanoyl-sn-glycerol 3-phosphate O-acyltransferase (n-C18:0), EC 2.3.1.51
   2 H+ + Octadecanoyl-ACP + 1-octadecanoyl-sn-glycerol 3-phosphate => ACP + 1,2-dioctadecanoyl-sn-glycerol 3-phosphate  (cytosol)
   Genes: MYCRHN_RS09455 and MYCRHN_RS22040 and MYCRHN_RS20000 and MYCRHN_RS09450 and MYCRHN_RS29070 and MYCRHN_RS30865 and MYCRHN_RS15140 and MYCRHN_RS24150

84. CDP-diacylglycerol synthetase (n-C18:0), EC 2.7.7.41
   CTP + 1,2-dioctadecanoyl-sn-glycerol 3-phosphate <=> PPi + H+ + CDP-1,2-dioctadecanoylglycerol  (cytosol)
   Genes: MYCRHN_RS30870 and MYCRHN_RS28160

85. Phosphatidylserine syntase (n-C18:0), EC 2.7.8.8
   L-Serine + CDP-1,2-dioctadecanoylglycerol => CMP + 2 H+ + phosphatidylserine dioctadecanoyl  (cytosol)
   Genes: MYCRHN_RS05980

86. Phosphatidylserine decarboxylase (n-C18:0), EC 4.1.1.65
   2 H+ + phosphatidylserine dioctadecanoyl <=> CO2 + phosphatidylethanolamine dioctadecanoyl  (cytosol)
   Genes: MYCRHN_RS05975

87. diacylglycerol kinase (n-C18:0), EC 2.7.1.107
   ADP + 1,2-dioctadecanoyl-sn-glycerol 3-phosphate => ATP + 1,2-Diacyl-sn-glycerol dioctadecanoyl  (cytosol)

88. sn-Glycero-3-phosphocholine glycerophosphohydrolase, EC 3.1.4.2, 3.1.4.46
   H2O + Glycerophosphocholine => H+ + Glycerol-3-phosphate + Choline  (cytosol)
   Genes: MYCRHN_RS09380
   KEGG R01030

89. Lysophospholipase L2 (2-acylglycerophosphoglycerol, n-C14:1), EC 3.1.1.5
   H2O + 2-Acyl-sn-glycero-3-phosphoglycerol tetradec-7-enoyl => H+ + Glycerophosphoglycerol + tetradecenoate  (cytosol)
   Genes: MYCRHN_RS22595 and MYCRHN_RS27760

90. Lysophospholipase L2 (2-acylglycerophosphoethanolamine, n-C14:1), EC 3.1.1.5
   H2O + 2-Acyl-sn-glycero-3-phosphoethanolamine tetradec-7-enoyl => H+ + Glycerophosphoethanolamine + tetradecenoate  (cytosol)
   Genes: MYCRHN_RS22595 and MYCRHN_RS27760

91. Lysophospholipase L1 (2-acylglycerophosphoethanolamine, n-C18:0) (periplasm), EC 3.1.1.5
   H2O + H+ + L-2-Lysophosphatidylethanolamine => Glycerophosphoethanolamine + ocdca  (cytosol)
   Genes: MYCRHN_RS22595 and MYCRHN_RS27760

92. Lysophospholipase L2 (2-acylglycerophosphotidate, n-C14:1), EC 3.1.1.5
   H2O + 2-tetradec-7-enoyl-sn-glycerol 3-phosphate => 2 H+ + Glycerol-3-phosphate + tetradecenoate  (cytosol)
   Genes: MYCRHN_RS22595 and MYCRHN_RS27760

Subsystem: Glycerophospholipid metabolism